# DNA replication - Variovorax sp. 38R
KEGG pathway vav03030
Organism: Variovorax sp. 38R (Prokaryotes > Bacteria > Betaproteobacteria > Variovorax)
Genes are placed on KEGG's reference pathway by orthology. The organism may not use every step.
Only part of this genome's gene assignments is listed here.
Class: Genetic Information Processing > Replication and repair

A complex network of interacting proteins and enzymes is required for DNA replication. Generally, DNA replication follows a multistep enzymatic pathway. At the DNA replication fork, a DNA helicase (DnaB or MCM complex) precedes the DNA synthetic machinery and unwinds the duplex parental DNA in cooperation with the SSB or RPA. On the leading strand, replication occurs continuously in a 5 to 3 direction, whereas on the lagging strand, DNA replication occurs discontinuously by synthesis and joining of short Okazaki fragments. In prokaryotes, the leading strand replication apparatus consists of a DNA polymerase (pol III core), a sliding clamp (beta), and a clamp loader (gamma delta complex). The DNA primase (DnaG) is needed to form RNA primers. Normally, during replication of the lagging-strand DNA template, an RNA primer is removed either by an RNase H or by the 5 to 3 exonuclease activity of DNA pol I, and the DNA ligase joins the Okazaki fragments. In eukaryotes, three DNA polymerases (alpha, delta, and epsilon) have been identified. DNA primase forms a permanent complex with DNA polymerase alpha. PCNA and RFC function as a clamp and a clamp loader. FEN 1 and RNase H1 remove the RNA from the Okazaki fragments and DNA ligase I joins the DNA.

## Genes
- ligA (IG196_14910): (GenBank) NAD-dependent DNA ligase LigA [K01972; EC 6.5.1.2]
- dnaB (IG196_10185): replicative DNA helicase [K02314; EC 5.6.2.3]
- polA (IG196_07280): (GenBank) DNA polymerase I [K02335; EC 2.7.7.7]
- dnaE (IG196_12740): (GenBank) DNA polymerase III subunit alpha [K02337; EC 2.7.7.7]
- IG196_30730: DNA polymerase III subunit beta [K02338; EC 2.7.7.7]
- IG196_15330: DNA polymerase III subunit chi [K02339; EC 2.7.7.7]
- IG196_01150: DNA polymerase III subunit delta [K02340; EC 2.7.7.7]
- IG196_14350: DNA polymerase III subunit delta' [K02341; EC 2.7.7.7]
- dnaQ (IG196_18075): (GenBank) DNA polymerase III subunit epsilon [K02342; EC 2.7.7.7]
- dnaX (IG196_16505): (GenBank) DNA polymerase III subunit gamma\/tau [K02343; EC 2.7.7.7]
- ssb (IG196_00935): (GenBank) single-stranded DNA-binding protein [K03111]
